One subsystem of SRR9275288.asm1 (Gibbons-Lab/2021_microbiome_course_data), a genome-scale metabolic model of an organism or community that the file does not name: 7 reactions and 5 genes.
The model file names no subsystems; reactions are grouped by the subsystem or pathway that their identifiers have in BiGG, VMH, KEGG or MetaCyc, so a group may be only a fragment of its pathway.

- ATP + CoA + Hexadecanoate (n-C16:0) → AMP + Palmitoyl-CoA (n-C16:0CoA) + Diphosphate in the cytosol. Fatty acid  CoA ligase  hexadecanoate (EC 6.2.1.3), encoded by k141_13_21 or k141_41_127 or k141_41_179 or k141_41_184.
- ATP + CoA + Hexadecenoate (n-C16:1) → AMP + Hexadecenoyl-CoA (n-C16:1CoA) + Diphosphate in the cytosol. Fatty acid  CoA ligase  hexadecenoate, encoded by k141_13_21 or k141_41_127 or k141_41_179 or k141_41_184.
- ATP + CoA + Octadecanoate (n-C18:0) → AMP + Diphosphate + Stearoyl-CoA (n-C18:0CoA) in the cytosol. Fatty acid  CoA ligase  octadecanoate (EC 6.2.1.3), encoded by k141_13_21 or k141_41_127 or k141_41_179 or k141_41_184.
- ATP + CoA + Octadecenoate (n-C18:1) → AMP + Octadecenoyl-CoA (n-C18:1CoA) + Diphosphate in the cytosol. Fatty acid  CoA ligase  octadecenoate, encoded by k141_13_21 or k141_23_265 or k141_41_127 or k141_41_179 or k141_41_184.
- ATP + CoA + Vaccenic acid → AMP + Diphosphate + Vaccenyl coenzyme A in the cytosol. Fatty-acid--CoA ligase, encoded by k141_13_21 or k141_41_127 or k141_41_179.
- ATP + CoA + Linoleic acid (all cis C18:2) n-6 → AMP + Linoleic coenzyme A + Diphosphate in the cytosol. Linoleic acid:CoA ligase (AMP-forming) (EC 6.2.1.3), encoded by k141_13_21 or k141_41_127 or k141_41_179 or k141_41_184.
- ATP + CoA + Octanoate (n-C8:0) → AMP + Octanoyl-CoA (n-C8:0CoA) + Diphosphate in the cytosol. Fatty-acid--CoA ligase (octanoate) (EC 6.2.1.3), encoded by k141_13_21 or k141_41_127 or k141_41_179 or k141_41_184.

Genes: k141_13_21, k141_41_127, k141_41_179, k141_41_184, k141_23_265

Subsystem: Fatty acid activation